One subsystem of iCN718 strain model 470.3349, a genome-scale metabolic model of Acinetobacter baumannii strain 470.3349: 13 reactions and 13 genes.

1. Arabinose-5-phosphate isomerase, EC 5.3.1.13
   D-Ribulose 5-phosphate ⇌ D-Arabinose 5-phosphate  (cytosol)
   Genes: ABAYE2492

2. 3-deoxy -D-manno-octulosonic -acid 8-phosphate synthase, EC 2.5.1.55
   D-Arabinose 5-phosphate + H2O + Phosphoenolpyruvate → 3-Deoxy-D-manno-octulosonate 8-phosphate + Phosphate  (cytosol)
   Genes: ABAYE1668

3. 3-deoxy-manno-octulosonate-8-phosphatase, EC 3.1.3.45
   H2O + 3-Deoxy-D-manno-octulosonate 8-phosphate → 3-Deoxy-D-manno-2-octulosonate + Phosphate  (cytosol)
   Genes: ABAYE2491

4. 3-deoxy-manno-octulosonate cytidylyltransferase, EC 2.7.7.38
   CTP C9H12N3O14P3 + 3-Deoxy-D-manno-2-octulosonate → CMP-3-deoxy-D-manno-octulosonate + Diphosphate  (cytosol)
   Genes: ABAYE2076

5. 3-deoxy-D-manno-octulosonic acid transferase, EC 2.4.99.12
   CMP-3-deoxy-D-manno-octulosonate + 2,3,2'3'-Tetrakis(beta-hydroxymyristoyl)-D-glucosaminyl-1,6-beta-D-glucosamine 1,4'-bisphosphate → CMP C9H12N3O8P + H+ + KDO-lipid IV(A)  (cytosol)
   Genes: ABAYE0175

6. 3-deoxy-D-manno-octulosonic acid transferase, EC 2.4.99.13
   CMP-3-deoxy-D-manno-octulosonate + KDO-lipid IV(A) → CMP C9H12N3O8P + H+ + KDO(2)-lipid IV(A)  (cytosol)
   Genes: ABAYE0175

7. UNGSA1
   Tetradecanoyl-ACP + UDP-N-acetyl-D-glucosamine → Acyl carrier protein + UDP-3-O-(3-hydroxytetradecanoyl)-N-acetylglucosamine  (cytosol)
   Genes: ABAYE1587

8. UDP-3-O-acetylglucosamine deacetylase, EC 3.5.1.108
   H2O + UDP-3-O-(3-hydroxytetradecanoyl)-N-acetylglucosamine → Acetate + UDP-3-O-(3-hydroxytetradecanoyl)-D-glucosamine  (cytosol)
   Genes: ABAYE0154

9. UNGSA2
   Tetradecanoyl-ACP + UDP-3-O-(3-hydroxytetradecanoyl)-D-glucosamine → Acyl carrier protein + H+ + UDP-2,3-bis(3-hydroxytetradecanoyl)glucosamine  (cytosol)
   Genes: ABAYE1585

10. Lipid A disaccaride synthase, EC 2.4.1.182
   2,3-Bis(3-hydroxytetradecanoyl)-beta-D-glucosaminyl 1-phosphate + UDP-2,3-bis(3-hydroxytetradecanoyl)glucosamine → H+ + Lipid A Disaccharide + UDP C9H11N2O12P2  (cytosol)
   Genes: ABAYE1983

11. Tetraacyldisaccharide 4'kinase, EC 2.7.1.130
   ATP C10H12N5O13P3 + Lipid A Disaccharide → ADP C10H12N5O10P2 + H+ + 2,3,2'3'-Tetrakis(beta-hydroxymyristoyl)-D-glucosaminyl-1,6-beta-D-glucosamine 1,4'-bisphosphate  (cytosol)
   Genes: ABAYE2077

12. UDDH23
   H2O + UDP-2,3-bis(3-hydroxytetradecanoyl)glucosamine → H+ + 2,3-Bis(3-hydroxytetradecanoyl)-beta-D-glucosaminyl 1-phosphate + UMP C9H11N2O9P  (cytosol)
   Genes: ABAYE1453

13. LAULKD
   KDO2-(lauroyl)-lipid4 + Tetradecanoyl-ACP → Acyl carrier protein + KDO(2)-lipid IV(A)  (cytosol)
   Genes: ABAYE0885 or ABAYE3343

Genes: ABAYE0154, ABAYE1983, ABAYE2077, ABAYE0175, ABAYE2492, ABAYE1668, ABAYE2491, ABAYE2076, ABAYE1453, ABAYE1587, ABAYE1585, ABAYE0885, ABAYE3343

Subsystem: Lipopolysaccharide biosynthesis